diethylphosphate degradation in an organism or community that the file does not name
Subsystem of GCA_003315195.1 (dienerlab/2026_strain_course), a genome-scale metabolic model of an organism or community that the file does not name. It holds 5 reactions and 2 genes.

1. Glycerone phosphate phosphohydrolase (alkaline optimum) (rxn00743_c0), EC 3.1.3.2, 3.1.3.1
   H2O + Glycerone-phosphate → Phosphate + Glycerone  (cytosol)
   Genes: QNRV01000004_1_101 or QNRV01000005_1_103
   KEGG R01010; MetaNetX MNXR95764

2. thiamin monophosphate phosphohydrolase (rxn01539_c0), EC 3.1.3.2, 3.1.3.1
   H2O + Thiamine phosphate → Phosphate + Thiamin  (cytosol)
   Genes: QNRV01000004_1_101 or QNRV01000005_1_103
   KEGG R02135; MetaNetX MNXR104823

3. 4-Nitrophenyl phosphate phosphohydrolase (rxn02166_c0), EC 3.1.3.2, 3.1.3.1
   H2O + 4-Nitrophenyl phosphate → Phosphate + PNP  (cytosol)
   Genes: QNRV01000004_1_101 or QNRV01000005_1_103
   KEGG R03024; MetaNetX MNXR107896

4. 2-Amino-4-hydroxy-6-(erythro-1,2,3-trihydroxypropyl) dihydropteridine triphosphate phosphohydrolase (alkaline optimum) (rxn03167_c0), EC 3.1.3.2, 3.1.3.1
   3 H2O + 7,8-Dihydroneopterin 3'-triphosphate → 3 Phosphate + 2 H+ + Dihydroneopterin  (cytosol)
   Genes: QNRV01000004_1_101 or QNRV01000005_1_103
   MetaNetX MNXR95665

5. alkaline phosphatase (rxn25123_c0), EC 3.1.3.2, 3.1.3.1
   H2O + ethylphosphate → Phosphate + Ethanol  (cytosol)
   Genes: QNRV01000004_1_101 or QNRV01000005_1_103